Generic genome-scale metabolic model of Homo sapiens (WalhoutLab/eFPA): Lipoic acid metabolism
Organism: Homo sapiens
8 reactions and 4 genes.

1. Dihydrolipoyl Dehydrogenase, EC 1.8.1.4
   H+ + lipoic acid + NADH ⇌ dihydrolipoate + NAD+  (cytosol)
   Genes: DLD

2. HMR_6398, EC 2.7.7.63
   ATP + H+ + lipoic acid → lipoyl-AMP + PPi  (cytosol)
   Genes: LIPT1
   Evidence: PMID 10103005

3. HMR_6399, EC 2.7.7.63
   apoA1 + lipoyl-AMP → [protein]-N6-(lipoyl)lysine + AMP + H+  (cytosol)
   Genes: LIPT1

4. HMR_6404, EC 1.8.1.4
   [protein]-N6-(lipoyl)lysine + H+ + NADH ⇌ [protein]-N6-(dihydrolipoyl)lysine + NAD+  (cytosol)
   Genes: DLD

5. HMR_6400, EC 2.8.1.8, 2.3.1.181
   5 H+ + 7 NADPH + octanoyl-[ACP] + 2 PAPS + 2 SAM → 2 5-deoxyadenosine + 6 H2O + lipoyl-[ACP] + 2 methionine + 7 NADP+ + 2 PAP  (cytosol)
   Genes: LIAS or LIPT2

6. HMR_6401, EC 2.3.1.181
   apoA1 + lipoyl-[ACP] → [ACP] + [protein]-N6-(lipoyl)lysine  (cytosol)
   Genes: LIPT2

7. HMR_6402, EC 2.3.1.181
   apoA1 + octanoyl-[ACP] → [ACP] + [protein]-N6-(octanoyl)lysine  (cytosol)
   Genes: LIPT2

8. HMR_6403, EC 2.8.1.8
   [protein]-N6-(octanoyl)lysine + 5 H+ + 7 NADPH + 2 PAPS + 2 SAM → [protein]-N6-(lipoyl)lysine + 2 5-deoxyadenosine + 6 H2O + 2 methionine + 7 NADP+ + 2 PAP  (cytosol)
   Genes: LIAS